ABC transporters - Rhodococcus sp. WB1
KEGG pathway rhow02010
Organism: Rhodococcus sp. WB1 (Prokaryotes > Bacteria > Actinomycetota > Rhodococcus)
Projected from a reference pathway through KEGG orthologs, so not all of it need apply to this organism.
Class: Environmental Information Processing > Membrane transport

## Interactions and regulation (reference wiring, genes placed by orthology)
* Sulfate/Thiosulfate is linked to the complex of A4U64_25490 [cysA] + A4U64_25495 [cysW] + A4U64_25500 [cysU] (relation type not given).
* Orthophosphate is linked to the complex of A4U64_19240 [pstB] + A4U64_19245 [pstA] + A4U64_19250 [pstC] + A4U64_19255 [pstS] (relation type not given).
* L-Glutamine is linked to the complex of A4U64_17405 [glnQ] + A4U64_17400 [glnH] (relation type not given).
* Orthophosphoric monoester is linked to the complex of A4U64_17675 [phnC] + A4U64_17670 [phnE] + A4U64_17680 [phnD] (relation type not given).
* Lipopolysaccharide is linked to the complex of A4U64_23120 [wzt] + A4U64_23115 [wzm] (relation type not given).
* Alkanesulfonate is linked to the complex of A4U64_22620 [ssuB] + A4U64_22615 [ssuC] + A4U64_22625 [ssuA] (relation type not given).
* Hemine is linked to the complex of A4U64_17530 [hrtA]/A4U64_24410 [hrtA] + A4U64_17525 [hrtB]/A4U64_24405 [hrtB] (relation type not given).
* Fe3+ is linked to the complex of A4U64_00890 [afuC]/A4U64_07190 [afuC] + A4U64_00895 [afuB]/A4U64_07185 [afuB] + A4U64_00780 [afuA]/A4U64_00875 [afuA]/A4U64_07180 [afuA] (relation type not given).
* Molybdate is linked to the complex of A4U64_24660 [modC] + A4U64_24655 [modB] + A4U64_24650 [modA] (relation type not given).
* L-Glutamate is linked to the complex of A4U64_12765 [gluA] + A4U64_12780 [gluD] + A4U64_12775 [gluC] + A4U64_12770 [gluB] (relation type not given).
* Maltose/Maltodextrin is linked to A4U64_10930 [msmX] group (A4U64_10930 [msmX], A4U64_16075 [msmX], A4U64_16550 [msmX], A4U64_25150 [msmX]) (relation type not given).
* Betaine/Choline/L-Proline is linked to the complex of A4U64_07135 [opuA] + A4U64_07130 [opuBD]/A4U64_07140 [opuBD] + A4U64_07125 [opuC]/A4U64_16010 [opuC] (relation type not given).
* Galactose oligosaccharide/Cyclomaltodextrin/Maltodextrin is linked to A4U64_10930 [msmX] group (relation type not given).
* L-Valine/L-Leucine/L-Isoleucine is linked to the complex of A4U64_02730 [livF] group (A4U64_02730 [livF], A4U64_03285 [livF], A4U64_05605 [livF], A4U64_10080 [livF], A4U64_26300 [livF]) + livG group (livG, A4U64_05600 [livG], A4U64_10085 [livG], A4U64_26295 [livG]) + A4U64_02740 [livM]/A4U64_10090 [livM]/A4U64_26290 [livM] + A4U64_02735 [livH] group (A4U64_02735 [livH], A4U64_03280 [livH], A4U64_10095 [livH], A4U64_26285 [livH]) + A4U64_02720 [livK] group (A4U64_02720 [livK], A4U64_03275 [livK], A4U64_10075 [livK], A4U64_26280 [livK], A4U64_26305 [livK]) (relation type not given).
* Melibiose/Raffinose/Isomaltotriose is linked to the complex of A4U64_10930 [msmX] group + A4U64_10905 [msmG] + A4U64_10910 [msmF] + A4U64_10915 [msmE] (relation type not given).
* Mannitol/D-Sorbitol is linked to the complex of A4U64_10930 [msmX] group + A4U64_16545 [smoG] + A4U64_16540 [smoF] + A4U64_16535 [smoE] (relation type not given).
* D-Methionine is linked to the complex of A4U64_25335 [metN] + A4U64_25330 [metI] + A4U64_25340 [metQ] (relation type not given).
* Urea is linked to the complex of A4U64_04910 [urtE] + A4U64_04915 [urtD] + A4U64_04920 [urtC] + A4U64_04925 [urtB] + A4U64_04930 [urtA]/A4U64_21995 [urtA] (relation type not given).
* Sucrose/Maltose/alpha,alpha-Trehalose is linked to A4U64_10930 [msmX] group (relation type not given).
* alpha,alpha-Trehalose/Maltose is linked to the complex of A4U64_16080 [thuG]/A4U64_25165 [thuG] + A4U64_16085 [thuF]/A4U64_25160 [thuF] + A4U64_16090 [thuE]/A4U64_25155 [thuE] (relation type not given).
* Cellobiose is linked to A4U64_10930 [msmX] group (relation type not given).
* alpha-1,5-L-Arabinobiose/alpha-1,5-L-Arabinotriose/alpha-1,5-L-Arabinotetraose is linked to A4U64_10930 [msmX] group (relation type not given).
* Chitobiose is linked to A4U64_10930 [msmX] group (relation type not given).
* Phospholipid is linked to the complex of A4U64_03575 [mlaF]/A4U64_05760 [mlaF] + A4U64_03580 [mlaE] group (A4U64_03580 [mlaE], A4U64_03585 [mlaE], A4U64_05765 [mlaE], A4U64_05770 [mlaE], A4U64_20510 [mlaE], A4U64_20515 [mlaE], A4U64_22150 [mlaE], A4U64_22155 [mlaE]) + A4U64_03590 [mlaD] group (A4U64_03590 [mlaD], A4U64_03595 [mlaD], A4U64_03600 [mlaD], A4U64_03605 [mlaD], A4U64_03610 [mlaD], A4U64_03615 [mlaD], A4U64_05775 [mlaD], A4U64_05780 [mlaD], A4U64_05785 [mlaD], A4U64_05790 [mlaD], A4U64_05795 [mlaD], A4U64_05800 [mlaD], A4U64_18625 [mlaD], A4U64_20480 [mlaD], A4U64_20485 [mlaD], A4U64_20490 [mlaD], A4U64_20495 [mlaD], A4U64_20500 [mlaD], A4U64_20505 [mlaD], A4U64_22120 [mlaD], A4U64_22125 [mlaD], A4U64_22130 [mlaD], A4U64_22135 [mlaD], A4U64_22140 [mlaD], A4U64_22145 [mlaD]) (relation type not given).
* Manganese is linked to the complex of A4U64_13015 [mntA] + A4U64_13020 [mntB] + A4U64_13010 [mntC] (relation type not given).
* Coelichelin/Fe-enterobactin is linked to the complex of A4U64_05825 [fagD] group (A4U64_05825 [fagD], A4U64_08150 [fagD], A4U64_19765 [fagD], A4U64_21655 [fagD]) + A4U64_10775 [fepD] + A4U64_10765 [fepC] + A4U64_10770 [fepG] (relation type not given).
* D-Glucose/D-Mannose is linked to A4U64_10930 [msmX] group (relation type not given).
* AI-2/D-Ribose/D-Xylose is linked to the complex of A4U64_14975 [rbsA] + A4U64_14970 [rbsC] + A4U64_14980 [rbsB] (relation type not given).
* Cobalt ion is linked to the complex of A4U64_21775 [cbiQ] + A4U64_21765 [cbiM] + A4U64_21780 [cbiO] + A4U64_21770 [cbiN] (relation type not given).
* Nickel is linked to the complex of A4U64_21775 [cbiQ] + A4U64_21765 [cbiM] + A4U64_21780 [cbiO] (relation type not given).
* Biotin is linked to the complex of A4U64_12860 [bioN] + A4U64_12855 [bioM] + A4U64_12850 [bioY] (relation type not given).
* Biotin is linked to A4U64_12850 [bioY] (relation type not given).
* sn-Glycerol 3-phosphate is linked to the complex of A4U64_01400 [ugpC] + A4U64_01390 [ugpE] + A4U64_01385 [ugpA] + A4U64_01395 [ugpB] (relation type not given).

## Genes
* A4U64_08580: sulfate ABC transporter substrate-binding protein [K23163]
* A4U64_25505: sulfate ABC transporter substrate-binding protein [K23163]
* A4U64_25500: sulfate ABC transporter permease subunit CysT [K02046]
* A4U64_25495: sulfate ABC transporter permease subunit CysW [K02047]
* A4U64_25490: sulfate ABC transporter ATP-binding protein [K02045; EC 7.3.2.3]
* A4U64_22625: hypothetical protein [K15553]
* A4U64_22615: ABC transporter permease [K15554]
* A4U64_22620: ABC transporter ATP-binding protein [K15555; EC 7.6.2.14]
* A4U64_24650: molybdate ABC transporter substrate-binding protein [K02020]
* A4U64_24655: molybdenum ABC transporter permease subunit [K02018]
* A4U64_24660: molybdenum ABC transporter ATP-binding protein [K02017; EC 7.3.2.5]
* A4U64_00780: iron ABC transporter substrate-binding protein [K02012]
* A4U64_00875: transporter [K02012]
* A4U64_07180: iron ABC transporter substrate-binding protein [K02012]
* A4U64_00895: transporter [K02011]
* A4U64_07185: iron ABC transporter permease [K02011]
* A4U64_00890: ABC transporter ATP-binding protein [K02010; EC 7.2.2.7]
* A4U64_07190: ABC transporter [K02010; EC 7.2.2.7]
* A4U64_07125: glycine/betaine ABC transporter substrate-binding protein [K05845]
* A4U64_16010: ABC transporter substrate-binding protein [K05845]
* A4U64_07130: ABC transporter permease [K05846]
* A4U64_07140: ABC transporter permease [K05846]
* A4U64_07135: ABC transporter [K05847; EC 7.6.2.9]
* A4U64_10930: sugar ABC transporter ATP-binding protein [K10112; EC 7.5.2.-]
* A4U64_16075: ABC transporter ATP-binding protein [K10112; EC 7.5.2.-]
* A4U64_16550: sugar ABC transporter ATP-binding protein [K10112; EC 7.5.2.-]
* A4U64_25150: sugar ABC transporter ATP-binding protein [K10112; EC 7.5.2.-]
* A4U64_10915: ABC transporter substrate-binding protein [K10117]
* A4U64_10910: sugar ABC transporter permease [K10118]
* A4U64_10905: sugar ABC transporter permease [K10119]
* A4U64_16535: sugar ABC transporter substrate-binding protein [K10227]
* A4U64_16540: sugar ABC transporter permease [K10228]
* A4U64_16545: sugar ABC transporter permease [K10229]
* A4U64_16090: ABC transporter substrate-binding protein [K10236]
* A4U64_25155: ABC transporter substrate-binding protein [K10236]
* A4U64_16085: ABC transporter permease [K10237]
* A4U64_25160: ABC transporter permease [K10237]
* A4U64_16080: sugar ABC transporter permease [K10238]
* A4U64_25165: sugar ABC transporter permease [K10238]
* A4U64_03590: Mce family protein [K02067]
* A4U64_03595: mammalian cell entry protein [K02067]
* A4U64_03600: mammalian cell entry protein [K02067]
* A4U64_03605: mammalian cell entry protein [K02067]
* A4U64_03610: mammalian cell entry protein [K02067]
* A4U64_03615: mammalian cell entry protein [K02067]
* A4U64_05775: mammalian cell entry protein [K02067]
* A4U64_05780: ABC transporter substrate-binding protein [K02067]
* A4U64_05785: ABC transporter substrate-binding protein [K02067]
* A4U64_05790: mammalian cell entry protein [K02067]
* A4U64_05795: mammalian cell entry protein [K02067]
* A4U64_05800: mammalian cell entry protein [K02067]
* A4U64_18625: ABC transporter substrate-binding protein [K02067]
* A4U64_20480: virulence factor Mce [K02067]
* A4U64_20485: mammalian cell entry protein [K02067]
* A4U64_20490: mammalian cell entry protein [K02067]
* A4U64_20495: mammalian cell entry protein [K02067]
* A4U64_20500: mammalian cell entry protein [K02067]
* A4U64_20505: Mce family protein [K02067]
* A4U64_22120: Mce family protein [K02067]
* A4U64_22125: mce family lipoprotein mce1e [K02067]
* A4U64_22130: virulence factor Mce [K02067]
* A4U64_22135: virulence factor Mce [K02067]
* A4U64_22140: Mce family protein [K02067]
* A4U64_22145: mce family protein mce1a [K02067]
* A4U64_03580: ABC transporter permease [K02066]
* A4U64_03585: ABC transporter permease [K02066]
* A4U64_05765: ABC transporter permease [K02066]
* A4U64_05770: ABC transporter permease [K02066]
* A4U64_20510: ABC transporter permease [K02066]
* A4U64_20515: ABC transporter permease [K02066]
* A4U64_22150: ABC transporter permease [K02066]
* A4U64_22155: ABC transporter [K02066]
* A4U64_03575: ABC transporter ATP-binding protein [K02065]
* A4U64_05760: ABC transporter ATP-binding protein [K02065]
* A4U64_14980: sugar ABC transporter substrate-binding protein [K10439]
* A4U64_14970: ribose ABC transporter permease [K10440]
* A4U64_14975: ATPase [K10441; EC 7.5.2.7]
* A4U64_01395: ABC transporter substrate-binding protein [K05813]
* A4U64_01385: glycerol-3-phosphate ABC transporter permease [K05814]
* A4U64_01390: glycerol-3-phosphate ABC transporter permease [K05815]
* A4U64_01400: sugar ABC transporter ATP-binding protein [K05816; EC 7.6.2.10]
* A4U64_19255: phosphate ABC transporter substrate-binding protein PstS [K02040]
* A4U64_19250: phosphate ABC transporter permease subunit PstC [K02037]
* A4U64_19245: phosphate ABC transporter, permease protein PstA [K02038]
* A4U64_19240: phosphate ABC transporter ATP-binding protein [K02036; EC 7.3.2.1]
* A4U64_17680: phosphate starvation-inducible protein PhoH [K02044]
* A4U64_17670: phosphonate ABC transporter, permease protein PhnE [K02042]
* A4U64_17675: phosphonate ABC transporter ATP-binding protein [K02041; EC 7.3.2.2]
* A4U64_17400: glutamine ABC transporter permease [K10036]
* A4U64_17405: peptide ABC transporter ATP-binding protein [K10038; EC 7.4.2.1]
* A4U64_12770: glutamate-binding protein [K10005]
* A4U64_12775: glutamate ABC transporter permease [K10006]
* A4U64_12780: glutamate ABC transporter permease [K10007]
* A4U64_12765: glutamate ABC transporter ATP-binding protein [K10008; EC 7.4.2.1]
* A4U64_02720: ABC transporter substrate-binding protein [K01999]
* A4U64_03275: hypothetical protein [K01999]
* A4U64_10075: amino acid ABC transporter substrate-binding protein [K01999]
* A4U64_26280: branched-chain amino acid ABC transporter permease [K01999]
* A4U64_26305: branched-chain amino acid ABC transporter permease [K01999]
* A4U64_02735: ABC transporter permease [K01997]
* A4U64_03280: hypothetical protein [K01997]
* A4U64_10095: ABC transporter permease [K01997]
* A4U64_26285: amino acid ABC transporter permease [K01997]
* A4U64_02740: branched-chain amino acid ABC transporter permease [K01998]
* A4U64_10090: branched-chain amino acid ABC transporter permease [K01998]
* A4U64_26290: branched-chain amino acid ABC transporter permease [K01998]
* livG (A4U64_02725): (GenBank) high-affinity branched-chain amino acid ABC transporter ATP-binding protein LivG [K01995]
* A4U64_05600: ABC transporter ATP-binding protein [K01995]
* A4U64_10085: ABC transporter ATP-binding protein [K01995]
* A4U64_26295: ABC transporter ATP-binding protein [K01995]
* A4U64_02730: ABC transporter ATP-binding protein [K01996]
* A4U64_03285: hypothetical protein [K01996]
* A4U64_05605: ABC transporter ATP-binding protein [K01996]
* A4U64_10080: ABC transporter ATP-binding protein [K01996]
* A4U64_26300: ABC transporter ATP-binding protein [K01996]
* A4U64_25340: ABC transporter substrate-binding protein [K02073]
* A4U64_25330: metal ABC transporter permease [K02072]
* A4U64_25335: methionine ABC transporter ATP-binding protein [K02071]
* A4U64_04930: urea ABC transporter substrate-binding protein [K11959]
* A4U64_21995: hypothetical protein [K11959]
* A4U64_04925: urea ABC transporter permease subunit UrtB [K11960]
* A4U64_04920: urea ABC transporter permease subunit UrtC [K11961]
* A4U64_04915: urea ABC transporter ATP-binding protein UrtD [K11962]
* A4U64_04910: urea ABC transporter ATP-binding subunit UrtE [K11963]
* A4U64_05825: iron ABC transporter substrate-binding protein [K25286]
* A4U64_08150: iron siderophore-binding protein [K25286]
* A4U64_19765: ABC transporter substrate-binding protein [K25286]
* A4U64_21655: ABC transporter substrate-binding protein [K25286]
* A4U64_10775: iron ABC transporter permease [K23186]
* A4U64_10770: iron ABC transporter [K23187]
* A4U64_10765: ABC transporter [K23188; EC 7.2.2.17, 7.2.2.-]
* A4U64_13010: iron-binding protein [K11601]
* A4U64_13020: hypothetical protein [K11602]
* A4U64_13015: ABC transporter [K11603; EC 7.2.2.5]
* A4U64_21770: hypothetical protein [K02009]
* A4U64_21765: cobalamin biosynthesis protein CbiM [K02007]
* A4U64_21775: cobalt ECF transporter T component CbiQ [K02008]
* A4U64_21780: cobalt ABC transporter ATP-binding protein [K02006]
* A4U64_12850: BioY protein [K03523]
* A4U64_12860: cobalt ABC transporter [K16783]
* A4U64_12855: cobalt ABC transporter ATP-binding protein [K16784; EC 7.6.2.-]
* A4U64_23115: sugar ABC transporter permease [K09690]
* A4U64_23120: ABC transporter ATP-binding protein [K09691; EC 7.5.2.14]
* A4U64_17525: ABC transporter permease [K09813]
* A4U64_24405: ABC transporter permease [K09813]
* A4U64_17530: ABC transporter ATP-binding protein [K09814; EC 7.6.2.-]
* A4U64_24410: ABC transporter ATP-binding protein [K09814; EC 7.6.2.-]
* A4U64_07915: cell division protein FtsX [K09811]
* A4U64_07910: cell division ATP-binding protein FtsE [K09812]
* A4U64_22870: multidrug ABC transporter ATP-binding protein [K18887]
* A4U64_22865: multidrug ABC transporter ATP-binding protein [K18888]
* A4U64_19305: thiol reductant ABC exporter subunit CydC [K16012]
* A4U64_19310: thiol reductant ABC exporter subunit CydD [K16013]
* A4U64_10040: ABC transporter ATP-binding protein [K02471]
